One subsystem of Lactobacillus rhamnosus strain Lrh42 (Tjmoutinho/Lactobacillus), a genome-scale metabolic model of Lacticaseibacillus rhamnosus: 10 reactions and 9 genes.
The model file names no subsystems; reactions are grouped by the subsystem or pathway that their identifiers have in BiGG, VMH, KEGG or MetaCyc, so a group may be only a fragment of its pathway.

1. sn-Glycero-3-phosphocholine glycerophosphohydrolase, EC 3.1.4.2, 3.1.4.46
   H2O + Glycerophosphocholine → H+ + Glycerol-3-phosphate + Choline  (cytosol)
   Genes: 47715_._172_._peg_._1164 or 47715_._172_._peg_._2730 or 47715_._172_._peg_._867

2. sn-Glycerol-3-phosphate:NADP+ 2-oxidoreductase, EC 1.1.1.94
   NADP + Glycerol-3-phosphate ⇌ NADPH + H+ + Glycerone-phosphate  (cytosol)
   Genes: 47715_._172_._peg_._287 or 47715_._172_._peg_._287

3. sn-Glycerol-3-phosphate:NAD+ 2-oxidoreductase, EC 1.1.1.8, 1.1.1.94
   NAD + Glycerol-3-phosphate ⇌ NADH + H+ + Glycerone-phosphate  (cytosol)
   Genes: 47715_._172_._peg_._287 or 47715_._172_._peg_._287

4. Acyl-CoA:glycerone-phosphate O-acyltransferase, EC 2.3.1.42
   Glycerone-phosphate + Acyl-CoA ⇌ CoA + Acylglycerone phosphate  (cytosol)
   Genes: 47715_._172_._peg_._1578

5. sn-Glycerol-3-phosphate:(acceptor) 2-oxidoreductase, EC 1.1.5.3, 1.1.99.5
   FAD + H+ + Glycerol-3-phosphate ⇌ Glycerone-phosphate + FADH2  (cytosol)
   Genes: 47715_._172_._peg_._1509

6. sn-Glycero-3-phosphoethanolamine glycerophosphohydrolase, EC 3.1.4.2, 3.1.4.46
   H2O + Glycerophosphoethanolamine ⇌ H+ + Glycerol-3-phosphate + Aminoethanol  (cytosol)
   Genes: 47715_._172_._peg_._1164 or 47715_._172_._peg_._2730 or 47715_._172_._peg_._867

7. CTP:sn-glycerol-3-phosphate cytidylyltransferase, EC 2.7.7.39
   CTP + Glycerol-3-phosphate → PPi + CDPglycerol  (cytosol)

8. ethanolamine ammonia-lyase (acetaldehyde-forming), EC 4.3.1.7
   Aminoethanol ⇌ NH3 + Acetaldehyde  (cytosol)
   Genes: 47715_._172_._peg_._466

9. ATP:choline phosphotransferase, EC 2.7.1.32
   ATP + Choline ⇌ ADP + H+ + Phosphocholine  (cytosol)
   Genes: 47715_._172_._peg_._2242

10. CTP:ethanolamine-phosphate cytidylyltransferase, EC 2.7.7.14
   CTP + Phosphoethanolamine ⇌ PPi + CDPethanolamine  (cytosol)
   Genes: 47715_._172_._peg_._1106

Subsystem: Glycerophospholipid metabolism